Sulfur metabolism in [Firmicutes] bacterium CIM:MAG 721 / [Bacillus] sp. CAG:988 (metagenomic species pangenome msp_1187)
Subsystem of Gut microbiome atlas model msp_1187, a genome-scale metabolic model of [Firmicutes] bacterium CIM:MAG 721 / [Bacillus] sp. CAG:988 (metagenomic species pangenome msp_1187). It holds 3 reactions.
The model file names no subsystems; reactions are grouped by the subsystem or pathway that their identifiers have in BiGG, VMH, KEGG or MetaCyc, so a group may be only a fragment of its pathway.

1. 3'-Phospho-5'-adenylyl sulfate 3'(2')-phosphohydrolase (rxn00360), EC 3.1.3.7
   H2O + 3-phosphoadenylylsulfate => Phosphate + H+ + APS  (cytosol)

2. Sulfur:oxygen oxidoreductase (rxn00565), EC 1.13.11.18
   H2O + O2 + S => H+ + Sulfite  (cytosol)

3. Sulfite:oxygen oxidoreductase (rxn00383), EC 1.8.3.1
   H2O + O2 + Sulfite => H2O2 + Sulfate + H+  (cytosol)